AGORA 1.03 Bifidobacterium bifidum PRL2010: Vitamin B2 metabolism
Organism: Bifidobacterium bifidum PRL2010
6 reactions and 6 genes.

1. Ferroxidase, EC 1.16.3.1
   4 Fe2+ + 4 proton + O2 => 4 Fe3+ + 2 Water  (cytosol)
   Genes: 702459.6.peg.36

2. GTP diphosphokinase, EC 2.7.6.5
   ATP + GTP => AMP + Guanosine 3-diphosphate 5-triphosphate + proton  (cytosol)
   Genes: 702459.6.peg.1305 or 702459.6.peg.1339

3. 5-Nucleotidase (dTMP), EC 3.1.3.35, 3.1.3.5, 3.1.3.89
   Water + NMN => hydrogenphosphate + N-Ribosylnicotinamide  (cytosol)
   Genes: 702459.6.peg.1575

4. Riboflavin Kinase, EC 2.7.1.26
   ATP + Riboflavin => ADP + FMN + proton  (cytosol)
   Genes: 702459.6.peg.1589 and 702459.6.peg.1589

5. FMN Adenylyltransferase, EC 2.7.7.2
   ATP + FMN + proton => Flavin adenine dinucleotide oxidized + Diphosphate  (cytosol)
   Genes: 702459.6.peg.1589 and 702459.6.peg.1589

6. FMN reductase, EC 1.5.1.-, 1.5.1.38, 1.5.1.39
   FMN + proton + Nicotinamide adenine dinucleotide phosphate - reduced => Reduced FMN + Nicotinamide adenine dinucleotide phosphate  (cytosol)
   Genes: 702459.6.peg.1884

Genes: 702459.6.peg.36, 702459.6.peg.1589, 702459.6.peg.1884, 702459.6.peg.1305, 702459.6.peg.1339, 702459.6.peg.1575